One subsystem of Bacteria_sp_5 (MetabioinfomicsLab/Sanguineti_2025_code), a genome-scale metabolic model of an organism or community that the file does not name: 4 reactions and 2 genes.

- H2O + PPi -> 2 Phosphate + H+ in the cytosol. diphosphate phosphohydrolase (EC 3.6.1.1), encoded by mca_mca_bin_89263_contig_55275_34_2094.
- NAD + NADPH <-> NADH + NADP in the cytosol. NADPH:NAD+ oxidoreductase (B-specific) (EC 1.6.1.2), encoded by mca_mca_bin_89263_contig_105949_1012_2.
- H2O + Triphosphate -> PPi + Phosphate + H+ in the cytosol. Triphosphate phosphohydrolase (EC 3.6.1.1), encoded by mca_mca_bin_89263_contig_55275_34_2094.
- NADH [cytosol] + NADP [cytosol] + H+ [extracellular space] -> H+ [cytosol] + NAD [cytosol] + NADPH [cytosol]. TRANS-RXN0-277.cp (EC 1.6.1.2), encoded by mca_mca_bin_89263_contig_105949_1012_2.

Subsystem: seed.pwy536